AGORA2 Acinetobacter baumannii AB 2008 15 45: genome-scale metabolic model of Acinetobacter baumannii AB 2008 15 45 (version 2.01)
AGORA2 reconstructs the metabolism of human-associated microbes: drafts from KBase/ModelSEED refined with the DEMETER pipeline (Heinken et al. 2023, PMID 36658342).

The model has 1561 reactions, 1358 metabolites and 811 genes. Metabolites by compartment: cytosol 1072, extracellular space 143, periplasm 143.

Subsystems (reactions, genes):
- Transport, periplasmatic: 307, 0
- Glycerophospholipid metabolism: 182, 24
- Exchange/demand reaction: 157, 106
- Fatty acid synthesis: 131, 28
- Nucleotide interconversion: 56, 35
- Valine, leucine, and isoleucine metabolism: 36, 46
- Cell wall biosynthesis: 34, 19
- Lipopolysaccharide biosynthesis: 30, 11
- Arginine and proline metabolism: 27, 32
- Glycolysis/gluconeogenesis: 25, 36
- Folate metabolism: 24, 22
- Methionine and cysteine metabolism: 22, 25
- Glycine, serine, alanine, and threonine metabolism: 22, 27
- Citric acid cycle: 21, 23
- Ubiquinone and other terpenoid-quinone biosynthesis: 20, 8
- NAD metabolism: 19, 19
- Reactions with no subsystem: 19, 7
- Pyruvate metabolism: 18, 27
- Peptide metabolism: 18, 6
- Phenylalanine metabolism: 18, 25
- Histidine metabolism: 17, 21
- Pentose phosphate pathway: 16, 14
- Biotin metabolism: 15, 7
- Terpenoid backbone biosynthesis: 14, 8
- Glyoxylate and dicarboxylate metabolism: 14, 17
- Purine catabolism: 13, 13
- Vitamin B12 metabolism: 13, 8
- Thiamine metabolism: 13, 14
- Vitamin B2 metabolism: 13, 12
- Butanoate metabolism: 12, 24
- Purine synthesis: 12, 11
- Benzoate degradation: 11, 18
- Tryptophan metabolism: 11, 21
- CoA synthesis: 11, 8
- Lysine metabolism: 10, 15
- Vitamin B6 metabolism: 10, 9
- Glutamate metabolism: 10, 13
- Alanine and aspartate metabolism: 10, 18
- Tyrosine metabolism: 9, 14
- Aminosugar metabolism: 9, 10
- Pyrimidine synthesis: 9, 17
- Heme synthesis: 9, 8
- Propanoate metabolism: 8, 10
- Fatty acid oxidation: 8, 11
- Sulfur metabolism: 8, 12
- Pyrimidine catabolism: 8, 6
- Glutathione metabolism: 7, 11
- Urea cycle: 7, 8
- Drug metabolism: 6, 2
- Beta-alanine metabolism: 5, 9
- Unassigned: 5, 5
- Pentose and glucuronate interconversions: 4, 6
- Naphthalene degradation: 4, 2
- Others: 4, 8
- Tetrahydrobiopterin metabolism: 3, 3
- Cholesterol metabolism: 3, 2
- Fructose and mannose metabolism: 3, 4
- Nucleotide salvage pathway: 3, 2
- Inositol phosphate metabolism: 3, 1
- Nitrogen metabolism: 3, 2
- ROS detoxification: 3, 10
- Polycyclic aromatic hydrocarbon degradation: 2, 1
- Nucleotide sugar metabolism: 2, 0
- Galactose metabolism: 2, 3
- tRNA Charging: 2, 2
- Starch and sucrose metabolism: 2, 2
- Carbon fixation pathways in prokaryotes: 1, 6
- Aminobenzoate degradation: 1, 1
- Phosphonate and phosphinate metabolism: 1, 1
- Ascorbate and aldarate metabolism: 1, 1
- Miscellaneous: 1, 2
- Biosynthesis of siderophore group nonribosomal peptides: 1, 1
- Transport, extracellular: 1, 1
- Aminophosphonate metabolism: 1, 1
- Oxidative phosphorylation: 1, 1